1017.4 (emmamglass/Bacterial_Pathogens_GENRE_Database): Xylene degradation
Organism: Capnocytophaga gingivalis
3 reactions and 2 genes.
The model file names no subsystems; reactions are grouped by the subsystem or pathway that their identifiers have in BiGG, VMH, KEGG or MetaCyc, so a group may be only a fragment of its pathway.
The model names genes by KEGG entries, such as sdj:NCTC13534_00262. These are probably homologs, not this organism's own genes.

reaction | equation | compartment | EC | gene rule | PMID
4-Methylcatechol:oxygen 2,3-oxidoreductase(decyclizing) | 4-Methylcatechol + O2 => 2-Hydroxy-5-methyl-cis,cis-muconic semialdehyde + H+ | cytosol | 1.13.11.2 | sdj:NCTC13534_00262 | -
2-Hydroxy-5-methyl-cis,cis-muconic-semialdehyde formylhydrolase | H2O + 2-Hydroxy-5-methyl-cis,cis-muconic semialdehyde => 2-Hydroxy-cis-hex-2,4-dienoate + Formate + H+ | cytosol | 3.7.1.9 | nre:BES08_18550 | -
3-Methylcatechol:oxygen 2,3-oxidoreductase(decyclizing) | O2 + 3-Methylcatechol => 2-Hydroxy-6-oxo-hept-2,4-dienoate + H+ | cytosol | 1.13.11.2 | sdj:NCTC13534_00262 | -

Genes: sdj:NCTC13534_00262, nre:BES08_18550